# Cardiolipin Biosynthesis CL(11:0/12:0/a-13:0/19:0) (PW259415)

Organism: Mus musculus
Category: Metabolic
Propagated by homology from PW184915

## Reactions among these elements
1. Dihydroxyacetone phosphate + NADH => Glycerol 3-phosphate + NAD; enzyme: Glycerol-3-phosphate dehydrogenase [NAD(+)], cytoplasmic (Gpd1)

## Proteins
Glycerol-3-phosphate dehydrogenase [NAD(+)], cytoplasmic (Gpd1, P13707); Glycerol-3-phosphate dehydrogenase [NAD(+)], cytoplasmic (Gpd1, Q5DTS5); 1-Acyl-sn-glycerol-3-phosphate acyltransferase epsilon (Agpat5, Q9D1E8); 1-acyl-sn-glycerol-3-phosphate acyltransferase epsilon (Agpat5, Q8CGN6); Phosphatidate cytidylyltransferase 2 (Cds2, Q99L43); Phosphatidate cytidylyltransferase 2 (Cds2, Q6NSU1); CDP-diacylglycerol--glycerol-3-phosphate 3-phosphatidyltransferase, mitochondrial (Pgs1, Q8BHF7); CDP-diacylglycerol--glycerol-3-phosphate 3-phosphatidyltransferase, mitochondrial (Pgs1, Q8R4R7); Phosphatidylglycerophosphatase and protein-tyrosine phosphatase 1 (Ptpmt1, Q66GT5); Phosphatidylglycerophosphatase and protein-tyrosine phosphatase 1 (Ptpmt1, Q9D622); Glycerol-3-phosphate acyltransferase; Cardiolipin synthase

## Genes in the diagram
Gpam, Crls1

## Metabolites
Coenzyme A; Cytidine monophosphate; Cytidine triphosphate; Dihydroxyacetone phosphate; Glycerol 3-phosphate; Hydrogen Ion; Lauroyl-CoA; NAD; NADH; PG(16:0/16:0); Phosphate; Pyrophosphate; Undecanoyl-CoA; Water

## Description
Cardiolipin (CL) is an important component of the inner mitochondrial membrane where it constitutes about 20% of the total lipid composition. It is essential for the optimal function of numerous enzymes that are involved in mitochondrial energy metabolism (Wikipedia). Cardiolipin biosynthesis occurs mainly in the mitochondria, but there also exists an alternative synthesis route for CDP-diacylglycerol that takes place in the endoplasmic reticulum. This second route may supplement this pathway. All membrane-localized enzymes are coloured dark green in the image. First, dihydroxyacetone phosphate (or glycerone phosphate) from glycolysis is used by the cytosolic enzyme glycerol-3-phosphate dehydrogenase [NAD(+)] to synthesize sn-glycerol 3-phosphate. Second, the mitochondrial outer membrane enzyme glycerol-3-phosphate acyltransferase esterifies an acyl-group to the sn-1 position of sn-glycerol 3-phosphate to form 1-acyl-sn-glycerol 3-phosphate (lysophosphatidic acid or LPA). Third, the enzyme 1-acyl-sn-glycerol-3-phosphate acyltransferase converts LPA into phosphatidic acid (PA or 1,2-diacyl-sn-glycerol 3-phosphate) by esterifying an acyl-group to the sn-2 position of the glycerol backbone. PA is then transferred to the inner mitochondrial membrane to continue cardiolipin synthesis. Fourth, magnesium-dependent phosphatidate cytidylyltransferase catalyzes the conversion of PA into CDP-diacylglycerol. Fifth, CDP-diacylglycerol--glycerol-3-phosphate 3-phosphatidyltransferase synthesizes phosphatidylglycerophosphate (PGP). Sixth, phosphatidylglycerophosphatase and protein-tyrosine phosphatase dephosphorylates PGP to form phosphatidylglycerol (PG). Last, cardiolipin synthase catalyzes the synthesis of cardiolipin by transferring a phosphatidyl group from a second CDP-diacylglycerol to PG. It requires a divalent metal cation cofactor.